Lipoic acid metabolism in Homo sapiens
Subsystem of blankName (QuantitativeBiology/ai-hackathon-humangem), a genome-scale metabolic model of Homo sapiens. It holds 4 reactions and 3 genes.

reaction | equation | compartment | EC | gene rule | PMID
MAR06397 | H+ + lipoic acid + NADH <=> dihydrolipoate + NAD+ | cytosol | 1.8.1.4 | DLD | -
MAR06402: octanoyl-[acp]:protein N6-octanoyltransferase | apoA1 + octanoyl-[ACP] => [ACP] + [protein]-N6-(octanoyl)lysine | cytosol | 2.3.1.181 | LIPT2 | -
MAR06403: [protein]-N6-(octanoyl)-L-lysine:an [Fe-S] cluster scaffold protein carrying a [4Fe-4S]2+ cluster sulfurtransferase | [protein]-N6-(octanoyl)lysine + 5 H+ + 7 NADPH + 2 PAPS + 2 SAM => [protein]-N6-(lipoyl)lysine + 2 5-deoxyadenosine + 6 H2O + 2 methionine + 7 NADP+ + 2 PAP | cytosol | 2.8.1.8 | LIAS | -
MAR06404: protein N6-(dihydrolipoyl)lysine:NAD+ oxidoreductase | [protein]-N6-(lipoyl)lysine + H+ + NADH <=> [protein]-N6-(dihydrolipoyl)lysine + NAD+ | cytosol | 1.8.1.4 | DLD | -